LPlantarum (Anna-cell/mimeco): TCA cycle VIII (Chlamydia)
Organism: an organism or community that the file does not name
8 reactions and 7 genes.

- 2-Oxoglutarate + L-Aspartate <-> Oxaloacetate + L-Glutamate in the cytosol. L-Aspartate:2-oxoglutarate aminotransferase (EC 2.6.1.1), encoded by WP_003642620.1 or WP_003643296.1 or WP_016511714.1 or WP_025015639.1. KEGG R00355; MetaNetX MNXR96079.
- 2-Oxoglutarate + L-Phenylalanine <-> L-Glutamate + Phenylpyruvate in the cytosol. L-Phenylalanine:2-oxoglutarate aminotransferase (EC 2.6.1.1, 2.6.1.57, 2.6.1.27), encoded by WP_003642620.1 or WP_003643296.1 or WP_013355168.1 or WP_016511714.1 or WP_025015639.1. MetaNetX MNXR102631.
- 2-Oxoglutarate + L-Tyrosine <-> L-Glutamate + p-hydroxyphenylpyruvate in the cytosol. L-Tyrosine:2-oxoglutarate aminotransferase (EC 2.6.1.1), encoded by WP_003642620.1 or WP_003643296.1 or WP_013355168.1 or WP_016511714.1 or WP_025015639.1. KEGG R00734; MetaNetX MNXR105000.
- 2-Oxoglutarate + L-Cysteine <-> L-Glutamate + Mercaptopyruvate in the cytosol. L-Cysteine:2-oxoglutarate aminotransferase (EC 2.6.1.1), encoded by WP_003642620.1 or WP_003643296.1 or WP_016511714.1 or WP_025015639.1. KEGG R00895, R00896; MetaNetX MNXR96990.
- 2-Oxoglutarate + L-Cysteate <-> L-Glutamate + 3-Sulfopyruvate in the cytosol. L-Cysteate:2-oxoglutarate aminotransferase (EC 2.6.1.1), encoded by WP_003642620.1 or WP_003643296.1 or WP_016511714.1 or WP_025015639.1. KEGG R02433; MetaNetX MNXR95161.
- 2-Oxoglutarate + 3-Sulfinoalanine <-> L-Glutamate + 3-Sulfinopyruvate in the cytosol. 3-Sulfino-L-alanine:2-oxoglutarate aminotransferase (EC 2.6.1.1), encoded by WP_003642620.1 or WP_003643296.1 or WP_016511714.1 or WP_025015639.1. KEGG R02619; MetaNetX MNXR107620.
- 2-Oxoglutarate + (2S,4R)-2-amino-4-hydroxypentanedioate <-> L-Glutamate + (2R)-2-hydroxy-4-oxopentanedioate in the cytosol. L-erythro-4-Hydroxyglutamate:2-oxoglutarate aminotransferase (EC 2.6.1.1), encoded by WP_003642620.1 or WP_003643296.1 or WP_016511714.1 or WP_025015639.1.
- L-Malate <-> H2O + Fumarate in the cytosol. (S)-malate hydro-lyase (fumarate-forming) (EC 4.2.1.2), encoded by WP_003641313.1 or WP_022638701.1. KEGG R01082; MetaNetX MNXR99705.